Benzoate degradation in Desulfitobacterium hafniense DCB 2
Subsystem of AGORA2 Desulfitobacterium hafniense DCB 2, a genome-scale metabolic model of Desulfitobacterium hafniense DCB 2, version 2.01. It holds 3 reactions and 3 genes.

- 2-Hydroxymuconate <=> 4-Oxalocrotonate in the cytosol. 4-oxalocrotonate tautomerase (EC 5.3.2.6), encoded by DHAF_RS08180.
- 2-Carboxy-2,5-dihydro-5-oxofuran-2-acetate + proton => 5-Oxo-4,5-dihydrofuran-2-acetate + Carbon dioxide in the cytosol. 4-carboxymuconolactone decarboxylase (EC 4.1.1.44), encoded by DHAF_RS14245.
- 5-Oxo-4,5-dihydrofuran-2-acetate + Water => 3-Oxoadipate + proton in the cytosol. 3-oxoadipate enol-lactone hydrolase (EC 3.1.1.24), encoded by DHAF_RS12525.